Escherichia_coli_Nissle_1917_SEED_model (chan-csu/modelEcnLggExoMetabolomes): Glycine, serine and threonine metabolism
Organism: Escherichia coli Nissle 1917
3 reactions and 2 genes.
The model file names no subsystems; reactions are grouped by the subsystem or pathway that their identifiers have in BiGG, VMH, KEGG or MetaCyc, so a group may be only a fragment of its pathway.

1. Betaine-aldehyde dehydrogenase, EC 1.2.1.8
   NAD+ + H2O + Betaine aldehyde -> 2 H+ + NADH + Glycine betaine  (cytosol)
   Genes: ECOLIN_RS02055
   KEGG R02565; MetaNetX MNXR96237
   Note: PROTEIN_ASSOCIATION:ECOLIN_RS02055

2. creatinase, EC 3.5.3.3
   H2O + creatine <-> Urea + Sarcosine  (cytosol)
   Genes: GAPFILLING
   KEGG R01566

3. sarcosine dehydrogenase, EC 1.5.8.3
   FAD + 5,6,7,8-Tetrahydrofolate + Sarcosine <-> 5,10-Methylenetetrahydrofolate + Glycine + FADH2  (cytosol)
   Genes: GAPFILLING
   KEGG R00611